pyruvate decarboxylation in an organism or community that the file does not name
Subsystem of Model Exported from COBRA Toolbox (emilpaulitz/PCM), a genome-scale metabolic model of an organism or community that the file does not name. It holds 7 reactions and 5 genes.

- (R)-N6-lipoyl-L-lysyl-[protein] + 2-(alpha-Hydroxyethyl)thiamine diphosphate + 0.0225383 prot_G00217 → ThPP, Thiamine pyrophosphate + (R)-N6-(S8-acetyldihydrolipoyl)-L-lysine residue in the chloroplast. Pyr dehydrogenase (EC 1.2.4.1), encoded by ATTul_0_1G10090. KEGG R03270; MetaNetX MNXR108063.
- (R)-N6-(S8-acetyldihydrolipoyl)-L-lysine residue + CoA + 2.03235 prot_G00306 → [FA0705] CoA 2:0 [Acetyl coenzyme A] + (R)-N6-dihydrolipoyl-L-lysyl-(protein) in the chloroplast. DHL acetyltransferase (EC 2.3.1.12), encoded by ATTul_0_1G40570. KEGG R02569; MetaNetX MNXR107584.
- [FA0705] CoA 2:0 [Acetyl coenzyme A] + (R)-N6-dihydrolipoyl-L-lysyl-(protein) + 2.03235 prot_G00306 → (R)-N6-(S8-acetyldihydrolipoyl)-L-lysine residue + CoA in the chloroplast. DHL acetyltransferase (reversible) (EC 2.3.1.12), encoded by ATTul_0_1G40570. KEGG R02569; MetaNetX MNXR107584.
- (R)-N6-(S8-acetyldihydrolipoyl)-L-lysine residue + CoA + 2.11191 prot_G00727 → [FA0705] CoA 2:0 [Acetyl coenzyme A] + (R)-N6-dihydrolipoyl-L-lysyl-(protein) in the chloroplast. DHL acetyltransferase (EC 2.3.1.12), encoded by ATTul_0_3G34700. KEGG R02569; MetaNetX MNXR107584.
- [FA0705] CoA 2:0 [Acetyl coenzyme A] + (R)-N6-dihydrolipoyl-L-lysyl-(protein) + 2.11191 prot_G00727 → (R)-N6-(S8-acetyldihydrolipoyl)-L-lysine residue + CoA in the chloroplast. DHL acetyltransferase (reversible) (EC 2.3.1.12), encoded by ATTul_0_3G34700. KEGG R02569; MetaNetX MNXR107584.
- (R)-N6-lipoyl-L-lysyl-[protein] + 2-(alpha-Hydroxyethyl)thiamine diphosphate + 0.0210997 prot_G00297 → ThPP, Thiamine pyrophosphate + (R)-N6-(S8-acetyldihydrolipoyl)-L-lysine residue in the chloroplast. Pyr dehydrogenase (EC 1.2.4.1), encoded by ATTul_0_1G36970. KEGG R03270; MetaNetX MNXR108063.
- (R)-N6-lipoyl-L-lysyl-[protein] + 2-(alpha-Hydroxyethyl)thiamine diphosphate + 0.0209608 prot_G00527 → ThPP, Thiamine pyrophosphate + (R)-N6-(S8-acetyldihydrolipoyl)-L-lysine residue in the chloroplast. Pyr dehydrogenase (EC 1.2.4.1), encoded by ATTul_0_2G33590. KEGG R03270; MetaNetX MNXR108063.